One subsystem of AGORA2 Escherichia coli B41, a genome-scale metabolic model of Escherichia coli B41, version 2.01: 29 reactions and 32 genes.

1. 4-amino-4-deoxychorismate synthase, EC 2.6.1.85
   chorismate + L-glutamine → 4-amino-4-deoxychorismate + L-glutamate  (cytosol)
   Genes: 869694.4.1566_22.peg or 869694.4.3265_21.peg

2. 4-aminobenzoate synthase, EC 4.1.3.38
   4-amino-4-deoxychorismate → 4-Aminobenzoate + proton + Pyruvate  (cytosol)
   Genes: 869694.4.671.peg

3. dihydropteroate synthase, EC 2.5.1.15
   2-Amino-4-hydroxy-6-hydroxymethyl-7,8-dihydropteridine + 4-Aminobenzoate → Dihydropteroate + Water  (cytosol)
   Genes: (WP_000764731.1 or ECB41_RS08720) or WP_000445231.1

4. dihydrofolate synthase, EC 6.3.2.12
   ATP + Dihydropteroate + L-glutamate → ADP + 7,8-Dihydrofolate + proton + hydrogenphosphate  (cytosol)
   Genes: 869694.4.2082_11_19.peg

5. dihydrofolate reductase, EC 1.5.1.3
   7,8-Dihydrofolate + Nicotinamide adenine dinucleotide phosphate ⇌ Folate + Nicotinamide adenine dinucleotide phosphate - reduced  (cytosol)
   Genes: ECB41_RS16800 or (ECB41_RS00475 or WP_000624375.1)

6. Dihydrofolate Reductase, EC 1.5.1.3
   7,8-Dihydrofolate + proton + Nicotinamide adenine dinucleotide phosphate - reduced ⇌ Nicotinamide adenine dinucleotide phosphate + 5,6,7,8-Tetrahydrofolate  (cytosol)
   Genes: 869694.4.4833_12.peg

7. 5-Formyltetrahydrofolate:L-glutamate N-formiminotransferase
   5-formyltetrahydrofolate(2-) + L-glutamate ⇌ proton + N-Formyl-L-glutamate + 5,6,7,8-Tetrahydrofolate  (cytosol)
   Genes: ECB41_RS08200 or WP_000004473.1

8. TetrahydrofolateL-glutamate gamma-ligase (ADP-forming), EC 6.3.2.17
   ATP + L-glutamate + 5,6,7,8-Tetrahydrofolate → ADP + proton + hydrogenphosphate + Tetrahydrofolyl-[Glu](2)  (cytosol)
   Genes: 869694.4.2082_11_19.peg

9. Glutamate formiminotransferase (EC 2.1.2.5) @ Glutamate formyltransferase
   5-Formiminotetrahydrofolate + L-glutamate ⇌ N-Formimidoyl-L-glutamate + proton + 5,6,7,8-Tetrahydrofolate  (cytosol)
   Genes: WP_000004473.1 or ECB41_RS08200

10. Glycine Cleavage System, EC 2.1.2.10
   Glycine + Nicotinamide adenine dinucleotide + 5,6,7,8-Tetrahydrofolate → Carbon dioxide + 5,10-Methylenetetrahydrofolate + Nicotinamide adenine dinucleotide - reduced + Ammonium  (cytosol)
   Genes: ECB41_RS12575 or WP_001028612.1

11. methylenetetrahydrofolate reductase NADPH2, EC 1.5.1.20
   5-Methyltetrahydrofolate + Nicotinamide adenine dinucleotide phosphate ⇌ 2 proton + 5,10-Methylenetetrahydrofolate + Nicotinamide adenine dinucleotide phosphate - reduced  (cytosol)
   Genes: ECB41_RS03050 or WP_000007529.1

12. Methylenetetrahydrofolate Dehydrogenase (NADP), EC 1.5.1.5
   5,10-Methylenetetrahydrofolate + Nicotinamide adenine dinucleotide phosphate ⇌ 5,10-Methenyltetrahydrofolate + Nicotinamide adenine dinucleotide phosphate - reduced  (cytosol)
   Genes: ECB41_RS22990 and ECB41_RS22990

13. aminomethyltransferase
   5-formyltetrahydrofolate(2-) + proton ⇌ Water + 5,10-Methenyltetrahydrofolate  (cytosol)
   Genes: ECB41_RS12575 or WP_001028612.1

14. Methenyltetrahydrofolate Cyclohydrolase, EC 3.5.4.9
   Water + 5,10-Methenyltetrahydrofolate ⇌ 10-Formyltetrahydrofolate + proton  (cytosol)
   Genes: ECB41_RS22990 and ECB41_RS22990

15. Folylpolyglutamate Synthetase (10Fthf), EC 6.3.2.17
   10-Formyltetrahydrofolate + ATP + 4 L-glutamate → 10-formyltetrahydrofolate-[Glu](5) + ADP + 3 Water + proton + hydrogenphosphate  (cytosol)
   Genes: ECB41_RS13370 and ECB41_RS13370

16. formyltetrahydrofolate deformylase, EC 3.5.1.10
   10-Formyltetrahydrofolate + Water → Formate + proton + 5,6,7,8-Tetrahydrofolate  (cytosol)
   Genes: WP_000555857.1 or ECB41_RS19275

17. rxn03005
   N2-Formyl-N1-(5-phospho-D-ribosyl)glycinamide + 2 proton + 5,6,7,8-Tetrahydrofolate ⇌ N1-(5-Phospho-D-ribosyl)glycinamide + Water + 5,10-Methenyltetrahydrofolate  (cytosol)
   Genes: WP_001028612.1 or ECB41_RS12575

18. dihydropteroate synthase, EC 2.5.1.15
   2-Amino-4-hydroxy-6-hydroxymethyl-7,8-dihydropteridine diphosphate + 4-Aminobenzoate → Dihydropteroate + Diphosphate  (cytosol)
   Genes: 869694.4.3088.peg

19. alkaline phosphatase (Dihydroneopterin), EC 3.1.3.1
   7,8-dihydroneopterin 3-triphosphate(4-) + 3 Water → Dihydroneopterin + 2 proton + 3 hydrogenphosphate  (cytosol)
   Genes: ECB41_RS05155 or WP_000814403.1

20. dihydroneopterin aldolase, EC 4.1.2.25
   Dihydroneopterin → 2-Amino-4-hydroxy-6-hydroxymethyl-7,8-dihydropteridine + glycolaldehyde  (cytosol)
   Genes: 869694.4.2962_7.peg

21. 2-amino-4-hydroxy-6-hydroxymethyldihydropteridine diphosphokinase, EC 2.7.6.3
   2-Amino-4-hydroxy-6-hydroxymethyl-7,8-dihydropteridine + ATP → 2-Amino-4-hydroxy-6-hydroxymethyl-7,8-dihydropteridine diphosphate + AMP + proton  (cytosol)
   Genes: 869694.4.4929.peg

22. Meso-diaminopimelate D-dehydrogenase, EC 1.4.1.16
   meso-2,6-Diaminoheptanedioate + Water + Nicotinamide adenine dinucleotide phosphate ⇌ proton + L-2-Amino-6-oxopimelate + Nicotinamide adenine dinucleotide phosphate - reduced + Ammonium  (cytosol)
   Genes: 869694.4.2612.peg

23. Dihydroneopterin triphosphate pyrophosphatase, EC 3.6.1.-
   7,8-dihydroneopterin 3-triphosphate(4-) + Water → Dihydroneopterin monophosphate + proton + Diphosphate  (cytosol)

24. Dihydroneopterin monophosphate dephosphorylase, EC 3.6.1.-
   Dihydroneopterin monophosphate + Water → Dihydroneopterin + hydrogenphosphate  (cytosol)

25. 5-Formethyltetrahydrofolate Cyclo-Ligase, EC 6.3.3.2
   5-formyltetrahydrofolate(2-) + ATP → ADP + 5,10-Methenyltetrahydrofolate + hydrogenphosphate  (cytosol)
   Genes: ECB41_RS10490 or WP_000192748.1

26. GTP 7, 8-8, 9-Dihydrolase, EC 3.5.4.16
   GTP + Water → Formamidopyrimidine nucleoside triphosphate  (cytosol)
   Genes: ECB41_RS14190 or (WP_001065718.1 or ECB41_RS04410)

27. Formamidopyrimidine Nucleoside Triphosphate 7, 8-8, 9-Dihydrolase, EC 3.5.4.16
   Formamidopyrimidine nucleoside triphosphate + Water → 2,5-Diaminopyrimidine nucleoside triphosphate + Formate + proton  (cytosol)
   Genes: ECB41_RS14190 or (WP_001065718.1 or ECB41_RS04410)

28. GTP 7, 8-8, 9-Dihydrolase, EC 3.5.4.16
   2,5-Diaminopyrimidine nucleoside triphosphate → 2,5-Diamino-6-(5-triphosphoryl-3,4-trihydroxy-2-oxopentyl)- amino-4-oxopyrimidine  (cytosol)
   Genes: ECB41_RS14190 or (ECB41_RS04410 or WP_001065718.1)

29. 2-Amino-4-Hydroxy-6- (Erythro-1, 2, 3-Trihydroxypropyl) Dihydropteridine Triphosphate 7, 8-8, 9-Dihydrolase, EC 3.5.4.16
   7,8-dihydroneopterin 3-triphosphate(4-) + Water → 2,5-Diamino-6-(5-triphosphoryl-3,4-trihydroxy-2-oxopentyl)- amino-4-oxopyrimidine  (cytosol)
   Genes: ECB41_RS14190 or (ECB41_RS04410 or WP_001065718.1)

Genes: ECB41_RS08200, WP_000004473.1, 869694.4.671.peg, 869694.4.1566_22.peg, 869694.4.3265_21.peg, ECB41_RS05155, WP_000814403.1, 869694.4.2612.peg, ECB41_RS16800, ECB41_RS00475, WP_000624375.1, 869694.4.4833_12.peg, 869694.4.2082_11_19.peg, 869694.4.2962_7.peg, WP_000764731.1, ECB41_RS08720, WP_000445231.1, 869694.4.3088.peg, ECB41_RS12575, WP_001028612.1, ECB41_RS13370, ECB41_RS10490, WP_000192748.1, WP_000555857.1, ECB41_RS19275, 869694.4.4929.peg, ECB41_RS03050, WP_000007529.1, ECB41_RS22990, ECB41_RS14190, WP_001065718.1, ECB41_RS04410

Subsystem: Folate metabolism